Other Amino Acid Metabolism in an organism or community that the file does not name
Subsystem of SRR9220281.asm1 (Gibbons-Lab/2021_microbiome_course_data), a genome-scale metabolic model of an organism or community that the file does not name. It holds 3 reactions and 3 genes.
The model file names no subsystems; reactions are grouped by the subsystem or pathway that their identifiers have in BiGG, VMH, KEGG or MetaCyc, so a group may be only a fragment of its pathway.

- 4 Acetamidobutanoate + H2O → 4-Aminobutanoate + Acetate in the cytosol. 4 acetamidobutyrate deacetylase (EC 3.5.1.63), no gene assigned. Rhea 15897, 15898; KEGG R01987; MetaNetX MNXR95134.
- Acetamide + H2O → Acetate + Ammonium in the cytosol. Amidase (EC 3.5.1.4), encoded by k141_49_2. Rhea 45048, 45049; KEGG R00321; MetaNetX MNXR95815.
- Choline + NAD+ → Betaine aldehyde + H+ + NADH in the cytosol. Choline dehydrogenase (EC 1.1.1.1), encoded by k141_2_40 or k141_72_7. Rhea 33051, 33052; KEGG R08557; MetaNetX MNXR96697.